One subsystem of AGORA2 Escherichia coli EC1846, a genome-scale metabolic model of Escherichia coli EC1846, version 2.01: 16 reactions and 34 genes.

1. 2-Hydroxy-3-oxoadipate glyoxylate-lyase (carboxylating)
   2-Hydroxy-3-oxoadipate + CO2 ⇌ 2-Oxoglutarate + glyoxylate + H+  (cytosol)
   Genes: ECEC1846_RS11190

2. glyoxalate carboligase, EC 4.1.1.47
   2 glyoxylate + H+ → 2-Hydroxy-3-oxopropanoate + CO2  (cytosol)
   Genes: WP_001096881.1 or ECEC1846_RS22515

3. hydroxypyruvate isomerase, EC 5.3.1.22
   3-hydroxypyruvate ⇌ 2-Hydroxy-3-oxopropanoate  (cytosol)
   Genes: ECEC1846_RS22510 or WP_000943570.1

4. tartronate semialdehyde reductase irreversible
   2-Hydroxy-3-oxopropanoate + H+ + NADH → D-glycerate + NAD+  (cytosol)
   Genes: (ECEC1846_RS06640 or WP_001303675.1 or ECEC1846_RS22505 or WP_000765822.1) or (WP_000765822.1 or ECEC1846_RS22505 or WP_001303675.1 or ECEC1846_RS06640)

5. Glycerate Kinase, EC 2.7.1.165, 2.7.1.31
   ATP + D-glycerate → D-Glycerate 2-phosphate + ADP + H+  (cytosol)
   Genes: ECEC1846_RS15175 or ECEC1846_RS09965

6. tartronate semialdehyde reductase, NADP, EC 1.1.1.60
   2-Hydroxy-3-oxopropanoate + H+ + NADPH ⇌ D-glycerate + NADP+  (cytosol)
   Genes: (ECEC1846_RS22505 or WP_001303675.1 or ECEC1846_RS06640 or WP_000765822.1) or (ECEC1846_RS06640 or WP_001303675.1 or ECEC1846_RS22505 or WP_000765822.1)

7. Glyoxylate Oxidase
   glyoxylate + H2O + NAD+ → 2 H+ + NADH + oxalate(2-)  (cytosol)
   Genes: WP_000153502.1 or WP_001301920.1 or WP_000048659.1 or WP_001075666.1 or WP_000115947.1

8. Glyoxylate synthase, reversible, EC 2.3.3.9
   CoA + H+ + L-malate ⇌ Acetyl-CoA + glyoxylate + H2O  (cytosol)
   Genes: 1005541.3.4858_44.peg

9. Formate Dehydrogenase, EC 1.2.1.2
   Formate + NAD+ → CO2 + NADH  (cytosol)
   Genes: ECEC1846_RS16100 or (ECEC1846_RS16115 or ECEC1846_RS16110) or ECEC1846_RS16105 or ECEC1846_RS15990 or ECEC1846_RS02705 or ECEC1846_RS02700 or ECEC1846_RS02685

10. Glycolaldehyde dehydrogenase, EC 1.2.1.21
   glycolaldehyde + H2O + NAD+ ⇌ glycolate + 2 H+ + NADH  (cytosol)
   Genes: ECEC1846_RS16370

11. lacaldehyde reductase (S-propane-1,2-diol forming), EC 1.1.1.77
   H+ + (S)-lactaldehyde + NADH ⇌ (S)-propane-1,2-diol + NAD+  (cytosol)
   Genes: (WP_000013588.1 or ECEC1846_RS08280) or (ECEC1846_RS08280 or WP_000013588.1)

12. Phosphoglycolate Phosphatase, EC 3.1.3.18
   2-phosphonatoglycolate(3-) + H2O → glycolate + phosphate  (cytosol)
   Genes: ECEC1846_RS05530 or WP_000032691.1

13. (R,R)-tartrate carboxy-lyase (D-glycerate-forming), irreversible
   H+ + L-tartrate → CO2 + D-glycerate  (cytosol)
   Genes: ECEC1846_RS14360 and ECEC1846_RS14360

14. L(+)-tartrate dehydratase, EC 4.2.1.32
   L-tartrate → H2O + Oxaloacetate  (cytosol)
   Genes: ECEC1846_RS06940 or ECEC1846_RS06945

15. tartrate dehydrogenase, EC 1.1.1.93
   NAD+ + L-tartrate ⇌ H+ + NADH + Oxaloglycolate  (cytosol)
   Genes: (ECEC1846_RS14360 and ECEC1846_RS14360) or (WP_000978498.1 or ECEC1846_RS14360)

16. meso-Tartaric acid:NAD+ oxidoreductase, EC 1.1.1.93
   NAD+ + meso-Tartrate ⇌ H+ + NADH + Oxaloglycolate  (cytosol)
   Genes: (ECEC1846_RS14360 and ECEC1846_RS14360) or (ECEC1846_RS14360 or WP_000978498.1)

Genes: ECEC1846_RS11190, ECEC1846_RS16100, ECEC1846_RS16115, ECEC1846_RS16110, ECEC1846_RS16105, ECEC1846_RS15990, ECEC1846_RS02705, ECEC1846_RS02700, ECEC1846_RS02685, ECEC1846_RS16370, WP_001096881.1, ECEC1846_RS22515, WP_000153502.1, WP_001301920.1, WP_000048659.1, WP_001075666.1, WP_000115947.1, 1005541.3.4858_44.peg, ECEC1846_RS15175, ECEC1846_RS09965, ECEC1846_RS22510, WP_000943570.1, WP_000013588.1, ECEC1846_RS08280, ECEC1846_RS05530, WP_000032691.1, ECEC1846_RS14360, ECEC1846_RS06940, ECEC1846_RS06945, WP_000978498.1, ECEC1846_RS06640, WP_001303675.1, ECEC1846_RS22505, WP_000765822.1

Subsystem: Glyoxylate and dicarboxylate metabolism